Oliveira2022 - GSM Model of the Xylella fastidiosa’s_iMS508 (dfasasfa/Xyllela-ecModel-from-GECKO): Glucosinolate biosynthesis
Organism: an organism or community that the file does not name
3 reactions and 1 gene.

1. L-Isoleucine+2-Oxoglutarate<=>(S)-3-Methyl-2-oxopentanoicacid+L-Glutamate (R02199__cytop), EC 2.6.1.42
   L-Isoleucine + 2-Oxoglutarate ⇌ (S)-3-Methyl-2-oxopentanoic acid + L-Glutamate  (cytoplasm)
   Genes: B9J09_RS04695

2. L-Valine+2-Oxoglutarate<=>3-Methyl-2-oxobutanoicacid+L-Glutamate (R01214__cytop), EC 2.6.1.42, 2.6.1.6
   L-Valine + 2-Oxoglutarate ⇌ L-Glutamate + 3-Methyl-2-oxobutanoic acid  (cytoplasm)
   Genes: B9J09_RS04695

3. L-Leucine+2-Oxoglutarate<=>4-Methyl-2-oxopentanoate+L-Glutamate (R01090__cytop), EC 2.6.1.42, 2.6.1.67, 2.6.1.6
   L-Leucine + 2-Oxoglutarate ⇌ 4-Methyl-2-oxopentanoate + L-Glutamate  (cytoplasm)
   Genes: B9J09_RS04695